One subsystem of iECED1_1282 (pascalaldo/bigg_models_data), a genome-scale metabolic model of an organism or community that the file does not name: 12 reactions and 13 genes.
The model file names no subsystems; reactions are grouped by the subsystem or pathway that their identifiers have in BiGG, VMH, KEGG or MetaCyc, so a group may be only a fragment of its pathway.

1. glucose 6-phosphate dehydrogenase, EC 1.1.1.363, 1.1.1.49
   D-Glucose 6-phosphate + NADP+ ⇌ 6-phospho-D-glucono-1,5-lactone + H+ + NADPH  (cytosol)
   Genes: ECED1_2057

2. 6-phosphogluconolactonase, EC 3.1.1.31
   6-phospho-D-glucono-1,5-lactone + H2O → 6-Phospho-D-gluconate + H+  (cytosol)
   Genes: ECED1_0729

3. 6-phosphogluconate dehydratase, EC 4.2.1.12
   6-Phospho-D-gluconate → 2-Dehydro-3-deoxy-D-gluconate 6-phosphate + H2O  (cytosol)
   Genes: ECED1_2056

4. 2-dehydro-3-deoxy-phosphogluconate aldolase, EC 4.1.2.14, 4.1.2.55
   2-Dehydro-3-deoxy-D-gluconate 6-phosphate → Glyceraldehyde 3-phosphate + Pyruvate  (cytosol)
   Genes: ECED1_2055

5. transaldolase, EC 2.2.1.2
   Glyceraldehyde 3-phosphate + Sedoheptulose 7-phosphate ⇌ D-Erythrose 4-phosphate + D-Fructose 6-phosphate  (cytosol)
   Genes: ECED1_2897 or ECED1_0008

6. Sedoheptulose 1,7-bisphosphate D-glyceraldehyde-3-phosphate-lyase, EC 4.1.2, 4.1.2.13
   Sedoheptulose 1,7-bisphosphate ⇌ Dihydroxyacetone phosphate + D-Erythrose 4-phosphate  (cytosol)
   Genes: ECED1_3380

7. transketolase, EC 2.2.1.1
   D-Erythrose 4-phosphate + D-Xylulose 5-phosphate ⇌ D-Fructose 6-phosphate + Glyceraldehyde 3-phosphate  (cytosol)
   Genes: ECED1_2898

8. transketolase, EC 2.2.1.1
   alpha-D-Ribose 5-phosphate + D-Xylulose 5-phosphate ⇌ Glyceraldehyde 3-phosphate + Sedoheptulose 7-phosphate  (cytosol)
   Genes: ECED1_2898

9. phosphofructokinase (s7p), EC 2.7.1, 2.7.1.11
   ATP + Sedoheptulose 7-phosphate → ADP + H+ + Sedoheptulose 1,7-bisphosphate  (cytosol)
   Genes: ECED1_4618

10. phosphogluconate dehydrogenase, EC 1.1.1.351, 1.1.1.44
   6-Phospho-D-gluconate + NADP+ → CO2 + NADPH + D-Ribulose 5-phosphate  (cytosol)
   Genes: ECED1_2378

11. ribulose 5-phosphate 3-epimerase, EC 5.1.3.1
   D-Ribulose 5-phosphate ⇌ D-Xylulose 5-phosphate  (cytosol)
   Genes: ECED1_4044

12. ribose-5-phosphate isomerase, EC 5.3.1.6
   alpha-D-Ribose 5-phosphate ⇌ D-Ribulose 5-phosphate  (cytosol)
   Genes: ECED1_3372 or ECED1_4824

Genes: ECED1_2055, ECED1_2056, ECED1_3380, ECED1_2057, ECED1_2378, ECED1_4618, ECED1_0729, ECED1_4044, ECED1_3372, ECED1_4824, ECED1_2897, ECED1_0008, ECED1_2898

Subsystem: Pentose phosphate pathway